One subsystem of Mergem of draft translated to metanetx (mergem v1.1.0) (natJimenez/eukaryo_methods), a genome-scale metabolic model of an organism or community that the file does not name: 7 reactions and 17 genes.
The model file names no subsystems; reactions are grouped by the subsystem or pathway that their identifiers have in BiGG, VMH, KEGG or MetaCyc, so a group may be only a fragment of its pathway.

1. hydroxymethylglutaryl-CoA reductase
   2 NADP+ + CoA + (R)-mevalonate ⇌ 2 H+ + 2 NADPH + (S)-3-hydroxy-3-methylglutaryl-CoA  (cytosol)
   Genes: gp_EGW__ZERO____THREE____TWO____SEVEN____TWO______FOUR____SIX______ONE__

2. hydroxymethyl glutaryl-CoA synthase
   acetoacetyl-CoA + H2O + acetyl-CoA ⇌ H+ + CoA + (S)-3-hydroxy-3-methylglutaryl-CoA  (cytosol)
   Genes: gp_EGW__ZERO____NINE____TWO____ONE____SIX______FOUR____SIX______ONE__ or gp_EGW__ZERO____ZERO____SEVEN____TWO____NINE______FOUR____SIX______ONE__

3. acetyl-CoA acetyltransferase
   2 acetyl-CoA ⇌ acetoacetyl-CoA + CoA  (cytosol)
   Genes: gp_EGV__NINE____FIVE____EIGHT____FOUR____THREE______FOUR____SIX______ONE__ or gp_EGW__ONE____FOUR____ONE____EIGHT____SIX______FOUR____SIX______ONE__ or gp_EGW__ZERO____FIVE____SEVEN____THREE____TWO______FOUR____SIX______ONE__ or gp_EGW__ZERO____FIVE____SEVEN____THREE____THREE______FOUR____SIX______ONE__ or gp_EGW__ZERO____ZERO____EIGHT____TWO____THREE______FOUR____SIX______ONE__ or gp_EGV__NINE____SEVEN____NINE____FIVE____ZERO______FOUR____SIX______ONE__ or gp_EGW__ZERO____ZERO____EIGHT____TWO____EIGHT______FOUR____SIX______ONE__ or gp_EGV__NINE____FIVE____EIGHT____FOUR____TWO______FOUR____SIX______ONE__

4. mevalonate kinase
   (R)-mevalonate + ATP ⇌ H+ + (R)-5-phosphomevalonate + ADP  (cytosol)
   Genes: gp_EGW__ONE____ZERO____SIX____ONE____FIVE______FOUR____SIX______ONE__

5. phosphomevalonate kinase
   (R)-5-phosphomevalonate + ATP ⇌ (R)-mevalonate diphosphate + ADP  (cytosol)
   Genes: gp_EGV__NINE____EIGHT____ONE____ZERO____SEVEN______FOUR____SIX______ONE__

6. diphosphomevalonate decarboxylase
   (R)-mevalonate diphosphate + ATP → isopentenyl diphosphate + CO2 + ADP + phosphate  (cytosol)
   Genes: gp_EGV__NINE____FOUR____ZERO____EIGHT____TWO______FOUR____SIX______ONE__

7. isopentenyl-diphosphate Δ-isomerase
   isopentenyl diphosphate ⇌ prenyl diphosphate  (cytosol)
   Genes: gp_EGV__NINE____FIVE____ONE____ZERO____THREE______FOUR____SIX______ONE__ or gp_EGW__ONE____THREE____SIX____EIGHT____FIVE______FOUR____SIX______ONE__ or gp_EGV__NINE____FIVE____ONE____ZERO____TWO______FOUR____SIX______ONE__

Genes: gp_EGW__ZERO____THREE____TWO____SEVEN____TWO______FOUR____SIX______ONE__, gp_EGV__NINE____FIVE____EIGHT____FOUR____THREE______FOUR____SIX______ONE__, gp_EGW__ONE____FOUR____ONE____EIGHT____SIX______FOUR____SIX______ONE__, gp_EGW__ZERO____FIVE____SEVEN____THREE____TWO______FOUR____SIX______ONE__, gp_EGW__ZERO____FIVE____SEVEN____THREE____THREE______FOUR____SIX______ONE__, gp_EGW__ZERO____ZERO____EIGHT____TWO____THREE______FOUR____SIX______ONE__, gp_EGV__NINE____SEVEN____NINE____FIVE____ZERO______FOUR____SIX______ONE__, gp_EGW__ZERO____ZERO____EIGHT____TWO____EIGHT______FOUR____SIX______ONE__, gp_EGV__NINE____FIVE____EIGHT____FOUR____TWO______FOUR____SIX______ONE__, gp_EGV__NINE____FOUR____ZERO____EIGHT____TWO______FOUR____SIX______ONE__, gp_EGW__ZERO____NINE____TWO____ONE____SIX______FOUR____SIX______ONE__, gp_EGW__ZERO____ZERO____SEVEN____TWO____NINE______FOUR____SIX______ONE__, gp_EGV__NINE____FIVE____ONE____ZERO____THREE______FOUR____SIX______ONE__, gp_EGW__ONE____THREE____SIX____EIGHT____FIVE______FOUR____SIX______ONE__, gp_EGV__NINE____FIVE____ONE____ZERO____TWO______FOUR____SIX______ONE__, gp_EGW__ONE____ZERO____SIX____ONE____FIVE______FOUR____SIX______ONE__, gp_EGV__NINE____EIGHT____ONE____ZERO____SEVEN______FOUR____SIX______ONE__

Subsystem: isoprene biosynthesis II (engineered)